One subsystem of Lactococcus_lactis_MG1363 (cnapy-org/metabolic-pathway-maps), a genome-scale metabolic model of Lactococcus lactis: 3 reactions.

1. 2 hydroxy 3 methylpentanoate dehydrogenase
   S 3 Methyl 2 oxopentanoate + H + Nicotinamide adenine dinucleotide reduced <=> 2 hydroxy 3 methyl pentanoate + Nicotinamide adenine dinucleotide  (cytosol)

2. L 2 hydroxyisocaproate dehydrogenase
   4 Methyl 2 oxopentanoate + H + Nicotinamide adenine dinucleotide reduced <=> L 2 hydroxyisocaproate + Nicotinamide adenine dinucleotide  (cytosol)

3. 2 hydroxy 3 methylbutanoate dehydrogenase
   3 Methyl 2 oxobutanoate + H + Nicotinamide adenine dinucleotide reduced <=> 2 hydroxy 3 methyl butanoate + Nicotinamide adenine dinucleotide  (cytosol)

Subsystem: Amino Acid MetabolismGENE ASSOCIATION: llmg 1131PROTEIN CLASS: PROTEIN ASSOCIATION: PanE